AGORA2 Salmonella enterica subsp enterica serovar Newport str SL254: Methionine and cysteine metabolism
Organism: Salmonella enterica subsp enterica serovar Newport str SL254
29 reactions and 39 genes.

reaction | equation | compartment | EC | gene rule | PMID
Methyltransferase | 5 Methyltetrahydropteroyltri L glutamate + S-Adenosyl-L-homocysteine + H+ <=> S-Adenosyl-L-methionine + Tetrahydropteroyltri L glutamate | cytosol | 2.1.1.- | MB33_RS00695 or WP_000154189.1 | -
S-adenosyl-L-methionine:S-adenosyl-L-methionine 3-amino-3-carboxypropyltransferase | 3 S-Adenosyl-L-methionine <=> 3 5-Methylthioadenosine + 4 H+ + Nicotianamine | cytosol | - | WP_001670403.1 or MB33_RS06255 | -
Adenosylhomocysteinase | S-Adenosyl-L-homocysteine + H2O <=> Adenosine + L-homocysteine | cytosol | 3.3.1.1 | WP_001007166.1 | -
Cystathionine Beta-Synthase | L-homocysteine + L-serine => L-cystathionine + H2O | cytosol | 4.2.1.22 | 423368.8.2696_5.peg or 423368.8.2707_7.peg or 423368.8.643_7.peg | -
cystathionine b-lyase | L-cystathionine + H2O => L-homocysteine + Ammonium + Pyruvate | cytosol | 4.4.1.8 | 423368.8.3456_18.peg | -
Methionine Synthase | 5-Methyltetrahydrofolate + L-homocysteine => H+ + L-methionine + 5,6,7,8-Tetrahydrofolate | cytosol | 2.1.1.13 | 423368.8.4501.peg | -
Methionine Adenosyltransferase | ATP + H2O + L-methionine => S-Adenosyl-L-methionine + phosphate + Diphosphate | cytosol | 2.5.1.6 | MB33_RS03270 | -
methionine g lyase | H2O + L-methionine => 2-Oxobutanoate + Methanethiol + Ammonium | cytosol | 4.4.1.11 | MB33_RS08655 | -
O-succinylhomoserine lyase (elimination), reversible | H2O + O-Succinyl-L-homoserine <=> 2-Oxobutanoate + H+ + Ammonium + Succinate | cytosol | 4.2.99.9 | MB33_RS21395 or MB33_RS01360 or WP_000197217.1 | -
O-succinylhomoserine lyase reversible | L-cysteine + O-Succinyl-L-homoserine <=> L-cystathionine + H+ + Succinate | cytosol | 4.2.99.9 | MB33_RS01360 or WP_000197217.1 or MB33_RS21395 | -
L-methionine methanethiol-lyase | L-methionine <=> 2-Aminobut-2-enoate + Methanethiol | cytosol | - | MB33_RS08655 | -
L-methionine-S-oxide reductase, reversible | L-Methionine Sulfoxide + Reduced thioredoxin <=> H2O + L-methionine + Oxidized thioredoxin | cytosol | 1.8.4.13, 1.8.4.14 | MB33_RS19020 | -
cysteine synthase (Thiosulfate) | O-Acetyl-L-serine + Reduced thioredoxin + thiosulfate(2-) <=> Acetate + L-cysteine + H+ + Sulfite + Oxidized thioredoxin | cytosol | 2.5.1.47 | WP_001670403.1 or MB33_RS06255 | -
Cysteine Desulfhydrase | L-cysteine + H2O => Hydrogen sulfide + Ammonium + Pyruvate | cytosol | 4.4.1.1 | WP_000130260.1 or MB33_RS02905 | -
cysteine synthase | O-Acetyl-L-serine + Hydrogen sulfide => Acetate + L-cysteine + H+ | cytosol | 2.5.1.47 | 423368.8.2696_5.peg or 423368.8.2707_7.peg or 423368.8.643_7.peg | -
Cysteine Transaminase | 2-Oxoglutarate + L-cysteine <=> L-glutamate + 3-mercaptopyruvate | cytosol | 2.6.1.1, 2.6.1.3 | WP_000612080.1 | -
2-keto-4-methylthiobutyrate transamination | 2-keto-4-methylthiobutyrate + L-glutamate => 2-Oxoglutarate + L-methionine | cytosol | 2.6.1.5, 2.6.1.57 | MB33_RS15090 | -
3-Mercaptopyruvate:Cyanide Sulfurtransferase | 3-mercaptopyruvate + Sulfite => Pyruvate + thiosulfate(2-) | cytosol | 2.8.1.2 | MB33_RS14120 or WP_000090729.1 | -
3-sulfolactate bisulfite-lyase | 3-Sulfolactate <=> H+ + Pyruvate + Sulfite | cytosol | - | MB33_RS11315 or WP_001237787.1 | -
3-Mercaptolactate:NAD+ Oxidoreductase | 3-Mercaptolactate + NAD+ <=> H+ + 3-mercaptopyruvate + NADH | cytosol | 1.1.1.27 | MB33_RS21735 | -
3-Mercaptopyruvate Sulfurtransferase | hydrogen cyanide + 3-mercaptopyruvate => H+ + Pyruvate + thiocyanate | cytosol | 2.8.1.2 | MB33_RS14120 or WP_000090729.1 | -
O-Acetyl-L-homoserine succinate-lyase (adding cysteine) | O-Acetyl-L-homoserine + L-cysteine => Acetate + L-cystathionine + H+ | cytosol | 2.5.1.48 | 423368.8.4423.peg | -
5 methyltetrahydropteroyltriglutamate homocysteine S methyltransferase | 5 Methyltetrahydropteroyltri L glutamate + L-homocysteine => L-methionine + Tetrahydropteroyltri L glutamate | cytosol | 2.1.1.14 | 423368.8.4248_18.peg | -
S-adenosylhomocysteine nucleosidase reversible | S-Adenosyl-L-homocysteine + H2O <=> Adenine + S-Ribosyl-L-homocysteine | cytosol | 3.2.2.9 | MB33_RS17090 and MB33_RS17090 | -
S-ribosylhomocysteine cleavage enzyme | S-Ribosyl-L-homocysteine => 4,5-dihydroxy-2,3-pentanedione + L-homocysteine | cytosol | 4.4.1.21 | MB33_RS04740 or WP_001130194.1 | -
homoserine O-succinyltransferase | L-homoserine + Succinyl-CoA => CoA + O-Succinyl-L-homoserine | cytosol | 2.3.1.46 | 423368.8.4493.peg | -
RE3009C | Phosphoadenosine phosphosulfate + Reduced thioredoxin => 2 H+ + adenosine 3,5-bismonophosphate(4-) + Sulfite + Oxidized thioredoxin | cytosol | - | (MB33_RS04070 and unknown gene) or WP_000534681.1 | -
Serine acetyltransferase (EC 2.3.1.30) | Acetyl-CoA + L-serine => O-Acetyl-L-serine + CoA | cytosol | 2.3.1.30 | 423368.8.3995_1.peg | -
L-Serine Ammonia-Lyase Ec:4.3.1.17 | L-serine => Ammonium + Pyruvate | cytosol | 4.3.1.17 | WP_000622071.1 or ((MB33_RS03915 or MB33_RS02505 or MB33_RS09340 or MB33_RS07375) and (MB33_RS07375 or MB33_RS02505 or MB33_RS09340 or MB33_RS03915)) | -